mycolyl-arabinogalactan-peptidoglycan complex biosynthesis in an organism or community that the file does not name
Subsystem of Borkfalkia_sp904373255_corn_gapFilled_adapted (ParkinsonLab/Chicken_microbiome), a genome-scale metabolic model of an organism or community that the file does not name. It holds 4 reactions and 2 genes.

1. UDPglucose 4-epimerase (rxn00214_c0), EC 5.1.3.2
   UDP-glucose ⇌ UDP-galactose  (cytosol)
   Genes: k141_150_3827_4831
   MetaNetX MNXR105057

2. UDP-D-galactopyranose furanomutase (rxn00358_c0), EC 5.4.99.9
   UDP-galactose ⇌ UDP-D-galacto-1,4-furanose  (cytosol)
   Genes: k141_221_1282_191
   KEGG R00505; MetaNetX MNXR105058

3. UDP-N-acetyl-D-glucosamine 4-epimerase (rxn00295_c0), EC 5.1.3.7
   UDP-N-acetylglucosamine ⇌ UDP-N-acetyl-D-galactosamine  (cytosol)
   Genes: k141_150_3827_4831
   KEGG R00418; MetaNetX MNXR105027

4. dTDPglucose 4-epimerase (rxn02138_c0), EC 5.1.3.2
   dTDPglucose ⇌ dTDP-galactose  (cytosol)
   Genes: k141_150_3827_4831
   KEGG R02984; MetaNetX MNXR107867

Genes: k141_150_3827_4831, k141_221_1282_191